EMBL GEMs Microvirga massiliensis JC119: Putative Transporters
Organism: Microvirga massiliensis JC119
3 reactions and 1 gene.
The model file names no subsystems; reactions are grouped by the subsystem or pathway that their identifiers have in BiGG, VMH, KEGG or MetaCyc, so a group may be only a fragment of its pathway.

1. D-galactarte transport via proton symport, reversible (GALCTt2r)
   D-Galactarate [extracellular space] + H+ [extracellular space] <=> D-Galactarate [cytosol] + H+ [cytosol]

2. D-glucarate transport via proton symport, reversible (GLCRt2r)
   D-Glucarate [extracellular space] + H+ [extracellular space] <=> D-Glucarate [cytosol] + H+ [cytosol]

3. 3-phenylpropionate transport via proton symport, reversible (PPPNt2r)
   H+ [extracellular space] + Phenylpropanoate [extracellular space] <=> H+ [cytosol] + Phenylpropanoate [cytosol]
   Genes: WP_046867375.1